One subsystem of P3_G6 (Mvgnu/glyclact), a genome-scale metabolic model of an organism or community that the file does not name: 18 reactions and 19 genes.
The model file names no subsystems; reactions are grouped by the subsystem or pathway that their identifiers have in BiGG, VMH, KEGG or MetaCyc, so a group may be only a fragment of its pathway.

- Coenzyme A + S Succinyldihydrolipoamide -> Dihydrolipoamide + Succinyl-CoA in the cytosol. Oxoglutarate dehydrogenase (dihydrolipoamide S-succinyltransferase) (EC 2.3.1.61), encoded by ACHFPADA_01396.
- ATP + Coenzyme A + Succinate <-> ADP + Phosphate + Succinyl-CoA in the cytosol. Succinyl-CoA synthetase (ADP-forming) (EC 6.2.1.5), encoded by ACHFPADA_02978 and ACHFPADA_02979.
- Flavin adenine dinucleotide reduced + Fumarate -> Flavin adenine dinucleotide oxidized + Succinate in the cytosol. FRD (EC 1.3.5.1), encoded by ACHFPADA_00962 and ACHFPADA_00963 and ACHFPADA_00964 and ACHFPADA_00965.
- 2-Demethylmenaquinol 8 + Fumarate -> 2-Demethylmenaquinone 8 + Succinate in the cytosol. Fumarate reductase (EC 1.3.99.1), encoded by (ACHFPADA_00963 and ACHFPADA_00964 and ACHFPADA_00965) or (ACHFPADA_00962 and ACHFPADA_00963 and ACHFPADA_00964 and ACHFPADA_00965) or (ACHFPADA_00963 and ACHFPADA_00964 and ACHFPADA_00965 and ACHFPADA_02188).
- Fumarate + H2O <-> L-Malate in the cytosol. Fumarase (EC 4.2.1.2), encoded by ACHFPADA_02814.
- L-Malate + Nicotinamide adenine dinucleotide <-> H+ + Nicotinamide adenine dinucleotide - reduced + Oxaloacetate in the cytosol. Malate dehydrogenase (EC 1.1.1.299, 1.1.1.37), encoded by ACHFPADA_01371 or ACHFPADA_02014.
- Acetyl-CoA + H2O + Oxaloacetate -> Citrate + Coenzyme A + H+ in the cytosol. Citrate synthase (EC 2.3.3.1, 2.3.3.16, 2.3.3.3), encoded by ACHFPADA_03374.
- Citrate <-> Isocitrate in the cytosol. Aconitate hydratase (EC 4.2.1.3), encoded by ACHFPADA_01415.
- Isocitrate + Nicotinamide adenine dinucleotide phosphate <-> 2-Oxoglutarate + CO2 + Nicotinamide adenine dinucleotide phosphate - reduced in the cytosol. Isocitrate dehydrogenase (NADP) (EC 1.1.1.42), encoded by ACHFPADA_02959.
- 2-Oxoglutarate + Coenzyme A + Nicotinamide adenine dinucleotide -> CO2 + Nicotinamide adenine dinucleotide - reduced + Succinyl-CoA in the cytosol. 2-Oxogluterate dehydrogenase (EC 1.2.1.52, 1.2.4.2, 1.8.1.4, 2.3.1.61), encoded by ACHFPADA_02540.
- 2-Oxoglutarate + Coenzyme A + 2 Oxidized ferredoxin -> CO2 + 2 Reduced ferredoxin + H+ + Succinyl-CoA in the cytosol. MNXR84838, encoded by ACHFPADA_02006.
- 2-Oxoglutarate + H+ -> CO2 + Succinic semialdehyde in the cytosol. 2 oxoglutarate decarboxylase (EC 4.1.1.71), encoded by ACHFPADA_00486 or ACHFPADA_02006.
- Citrate <-> Cis-Aconitate + H2O in the cytosol. Aconitase (half-reaction A, Citrate hydro-lyase) (EC 4.2.1.3), no gene assigned.
- Citrate -> Acetate + Oxaloacetate in the cytosol. Citrate lyase (EC 4.1.3.6), encoded by ACHFPADA_01579.
- L-Malate + Ubiquinone-8 -> Oxaloacetate + Ubiquinol-8 in the cytosol. Malate dehydrogenase (ubiquinone 8 as acceptor), encoded by ACHFPADA_00659.
- L-Malate + Menaquinone 8 -> Menaquinol 8 + Oxaloacetate in the cytosol. Malate dehydrogenase (menaquinone 8 as acceptor), encoded by ACHFPADA_00659.
- Fumarate + Menaquinol 8 -> Menaquinone 8 + Succinate in the cytosol. Fumarate reductase, encoded by (ACHFPADA_00963 and ACHFPADA_00964 and ACHFPADA_00965) or (ACHFPADA_00962 and ACHFPADA_00963 and ACHFPADA_00964 and ACHFPADA_00965) or (ACHFPADA_00963 and ACHFPADA_00964 and ACHFPADA_00965 and ACHFPADA_02188).
- Flavin adenine dinucleotide reduced + Fumarate -> Flavin adenine dinucleotide oxidized + Succinate in the cytosol. Succinate dehydrogenase (EC 1.3.5.1), encoded by ACHFPADA_02188 or (ACHFPADA_00962 and ACHFPADA_00963 and ACHFPADA_00964 and ACHFPADA_00965).

Subsystem: Citric Acid Cycle